# Vancomycin resistance - Bordetella bronchiseptica RB50
KEGG pathway bbr01502
Organism: Bordetella bronchiseptica RB50 (Prokaryotes > Bacteria > Betaproteobacteria > Bordetella)
Projected from a reference pathway through KEGG orthologs, so not all of it need apply to this organism.
Class: Human Diseases > Drug resistance: antimicrobial

Genes
* ddlB (BB4196): D-alanine--D-alanine ligase B [K01921; EC 6.3.2.4]
* alr (BB1644): alanine racemase, catabolic [K01775; EC 5.1.1.1]
* dadX (BB3271): alanine racemase, catabolic [K01775; EC 5.1.1.1]
* murX (BB4201): phospho-N-acetylmuramoyl-pentapeptide-transfera se [K01000; EC 2.7.8.13]
* murG (BB4198): UDP-N-acetylglucosamine--N-acetylmuramyl- [K02563; EC 2.4.1.227]
